Cardiolipin Biosynthesis CL(10:0/i-12:0/i-13:0/i-19:0) (SMP0180476, PW182168)

Organism: Homo sapiens
Category: Metabolite Pathway / Metabolic

Reactions among these elements
1. Dihydroxyacetone phosphate + NADH => Glycerol 3-phosphate + NAD; catalysed by Glycerol-3-phosphate dehydrogenase [NAD(+)], cytoplasmic (GPD1)
2. Decanoyl-CoA + Glycerol 3-phosphate => Coenzyme A + LysoPA(10:0/0:0); catalysed by Glycerol-3-phosphate acyltransferase (GPAM), glycerol-3-phosphate acyltransferase
3. LysoPA(10:0/0:0) + Isododecanoyl-CoA => Coenzyme A + PA(10:0/i-12:0); catalysed by 1-Acyl-sn-glycerol-3-phosphate acyltransferase epsilon

Proteins
Glycerol-3-phosphate dehydrogenase [NAD(+)], cytoplasmic (GPD1, P21695); 1-Acyl-sn-glycerol-3-phosphate acyltransferase epsilon (AGPAT5, Q9NUQ2); Phosphatidate cytidylyltransferase 2 (CDS2, O95674); CDP-diacylglycerol--glycerol-3-phosphate 3-phosphatidyltransferase, mitochondrial (PGS1, Q32NB8); Phosphatidylglycerophosphatase and protein-tyrosine phosphatase 1 (PTPMT1, Q8WUK0); Cardiolipin synthase (CRLS1, Q9UJA2); Glycerol-3-phosphate acyltransferase

Genes in the diagram
GPAM

Metabolites
CDP-DG(i-13:0/i-19:0); Coenzyme A; Cytidine monophosphate; Cytidine triphosphate; Decanoyl-CoA; Dihydroxyacetone phosphate; Glycerol 3-phosphate; Hydrogen Ion; Isododecanoyl-CoA; LysoPA(10:0/0:0); NAD; NADH; PA(10:0/i-12:0); PG(16:0/16:0); Phosphate; Pyrophosphate; Water

Summary
Cardiolipin (CL) is an important component of the inner mitochondrial membrane where it constitutes about 20% of the total lipid composition. It is essential for the optimal function of numerous enzymes that are involved in mitochondrial energy metabolism (Wikipedia). Cardiolipin biosynthesis occurs mainly in the mitochondria, but there also exists an alternative synthesis route for CDP-diacylglycerol that takes place in the endoplasmic reticulum. This second route may supplement this pathway. All membrane-localized enzymes are coloured dark green in the image. First, dihydroxyacetone phosphate (or glycerone phosphate) from glycolysis is used by the cytosolic enzyme glycerol-3-phosphate dehydrogenase [NAD(+)] to synthesize sn-glycerol 3-phosphate. Second, the mitochondrial outer membrane enzyme glycerol-3-phosphate acyltransferase esterifies an acyl-group to the sn-1 position of sn-glycerol 3-phosphate to form 1-acyl-sn-glycerol 3-phosphate (lysophosphatidic acid or LPA). Third, the enzyme 1-acyl-sn-glycerol-3-phosphate acyltransferase converts LPA into phosphatidic acid (PA or 1,2-diacyl-sn-glycerol 3-phosphate) by esterifying an acyl-group to the sn-2 position of the glycerol backbone. PA is then transferred to the inner mitochondrial membrane to continue cardiolipin synthesis. Fourth, magnesium-dependent phosphatidate cytidylyltransferase catalyzes the conversion of PA into CDP-diacylglycerol. Fifth, CDP-diacylglycerol--glycerol-3-phosphate 3-phosphatidyltransferase synthesizes phosphatidylglycerophosphate (PGP). Sixth, phosphatidylglycerophosphatase and protein-tyrosine phosphatase dephosphorylates PGP to form phosphatidylglycerol (PG). Last, cardiolipin synthase catalyzes the synthesis of cardiolipin by transferring a phosphatidyl group from a second CDP-diacylglycerol to PG. It requires a divalent metal cation cofactor.

References
PMID 16678169, PMID 21173190, PMID 22409430, PMID 18238778, PMID 16460752, PMID 24549054, PMID 7772607, PMID 14702039, PMID 17974005